Lipopolysaccharide biosynthesis in Paracoccus yeei
Subsystem of 147645.106 (emmamglass/ProbioticsAndWomensHealth), a genome-scale metabolic model of Paracoccus yeei. It holds 10 reactions and 14 genes.
The model file names no subsystems; reactions are grouped by the subsystem or pathway that their identifiers have in BiGG, VMH, KEGG or MetaCyc, so a group may be only a fragment of its pathway.
Gene identifiers with a prefix, such as bacc:BRDCF_p905, appear to be sequence matches in KEGG and can belong to other species.

reaction | equation | compartment | EC | gene rule | PMID
Udp-2,3-Bis(3-Hydroxytetradecanoyl)Glucosamine:2,3-Bis-(3-Hydroxytetradecanoyl)-Alpha-D-Glucosaminyl-1-Phosphate 2,3-Bis(3-Hydroxytetradecanoyl)-Glucosaminyltransferase | UDP-2,3-bis(3-hydroxytetradecanoyl)glucosamine + Lipid X <-> Lipid A disaccharide + UDP | cytosol | 2.4.1.182 | bacc:BRDCF_p905 or pye:A6J80_12830 or hmc:HYPMC_2860 | -
Lipid-A 4'-Kinase | ATP + Lipid A disaccharide <-> ADP + H+ + Lipid IV(A) | cytosol | 2.7.1.130 | pye:A6J80_07405 or vei:Veis_4893 | -
Cmp-3-Deoxy-D-Manno-Oct-2-Ulosonate:Lipid Iva 3-Deoxy-D-Manno-Oct-2-Ulosonate Transferase | Lipid IV(A) + CMP-KDO <-> KDO-lipid IV(A) + CMP + H+ | cytosol | 2.4.99.12 | ppan:ESD82_11320 or pye:A6J80_07400 | -
Cmp-3-Deoxy-D-Manno-Oct-2-Ulosonate:(Kdo)-Lipid Iva 3-Deoxy-D-Manno-Oct-2-Ulosonate Transferase | KDO-lipid IV(A) + CMP-KDO <-> kdo2-lipid iva + CMP + H+ | cytosol | 2.4.99.13 | ppan:ESD82_11320 or pye:A6J80_07400 | -
LAUROYLACYLTRAN-RXN | kdo2-lipid iva + Dodecanoyl-ACP <-> Lauroyl-KDO2-lipid IV(A) + ACP | cytosol | 2.3.1.-, 2.3.1.241 | pye:A6J80_19165 | -
(R)-3-Hydroxytetradecanoly-[Acyl-Carrier-Protein]:Udp-N-Acetyl-Glucosamine 3-O-(3-Hydroxytetradecanoyl)Transferase | UDP-N-acetylglucosamine + H+ + HMA <-> UDP-3-O-(beta-hydroxymyristoyl)-N-acetylglucosamine + ACP | cytosol | 2.3.1.129 | pye:A6J80_12820 | -
LpxC deacetylase | H2O + UDP-3-O-(beta-hydroxymyristoyl)-N-acetylglucosamine <-> UDP-3-O-(beta-hydroxymyristoyl)-D-glucosamine + Acetate | cytosol | 3.5.1.108 | pye:A6J80_04570 | -
(3R)-3-Hydroxymyristoyl-[Acyl-Carrier Protein]:Udp-3-O-[(3R)-3-Hydroxymyristoyl]-Alpha-D-Glucosamine N-Acetyltransferase | UDP-2,3-bis(3-hydroxytetradecanoyl)glucosamine + ACP <-> UDP-3-O-(beta-hydroxymyristoyl)-D-glucosamine + HMA | cytosol | 2.3.1.191 | pye:A6J80_18500 | -
CTP:3-deoxy-D-manno-octulosonate cytidylyltransferase | KDO + CTP -> CMP-KDO + PPi + H+ | cytosol | 2.7.7.38 | lyj:FKV23_08795 or pye:A6J80_12070 | -
2-Dehydro-3-deoxy-D-octonate-8-phosphate | H2O + Phosphoenolpyruvate + D-Arabinose5-phosphate -> 3-Deoxy-D-manno-octulosonate8-phosphate + Phosphate | cytosol | 2.5.1.55, 4.1.2.16 | pye:A6J80_18465 | -

Genes: pye:A6J80_12820, bacc:BRDCF_p905, pye:A6J80_12830, hmc:HYPMC_2860, pye:A6J80_19165, lyj:FKV23_08795, pye:A6J80_12070, pye:A6J80_04570, ppan:ESD82_11320, pye:A6J80_07400, pye:A6J80_07405, vei:Veis_4893, pye:A6J80_18500, pye:A6J80_18465